Entner-Doudoroff pathway I in Edwardsiella tarda
Subsystem of Generated by homology with MetaCyc database (JunGeng/Microbiota-D3), a genome-scale metabolic model of Edwardsiella tarda. It holds 6 reactions and 7 genes.

reaction | equation | compartment | EC | gene rule | PMID
2,3-bisphosphoglycerate-dependent phosphoglycerate mutase | 2-phospho-D-glycerate <=> 3-phospho-D-glycerate | system | 5.4.2.11 | gpmA [WP_005294325.1] | -
phosphoglycerate kinase;3-phosphoglycerate kinase | ATP + 3-phospho-D-glycerate <=> ADP + 3-phospho-D-glyceroyl-phosphate | system | 2.7.2.3 | pgk [WP_005296329.1] | -
glyceraldehyde-3-phosphate dehydrogenase;NAD-dependent glyceraldehyde-3-phosphate dehydrogenase;NAD+-dependent glyceraldehyde-3-phosphate dehydrogenase;glyceraldehyde 3-phosphate dehydrogenase | D-glyceraldehyde 3-phosphate + NAD+ + phosphate <=> 3-phospho-D-glyceroyl-phosphate + NADH + H+ | system | 1.2.1.12 | gapA [WP_005285091.1] | -
glucose-6-phosphate dehydrogenase;glucose-6-phosphate 1-dehydrogenase;NADP+-dependent glucose-6-phosphate dehydrogenase | D-glucose-6-phosphate + NADP+ => 6-phospho D-glucono-1,5-lactone + NADPH + H+ | system | 1.1.1.49 | zwf [WP_005284928.1] | -
enolase;phosphoglycerate enolase;phosphopyruvate hydratase | 2-phospho-D-glycerate <=> phosphoenolpyruvate + H2O | system | 4.2.1.11 | eno [WP_005289371.1] | -
pyruvate kinase | ADP + phosphoenolpyruvate + H+ => ATP + pyruvate | system | 2.7.1.40 | pyk [WP_005293163.1] or pykF [WP_005293485.1] | -

Genes: gpmA, zwf, gapA, eno, pgk, pyk, pykF